Arginine and proline metabolism in Flavobacterium indicum GPTSA100-9 = DSM 17447
Subsystem of KBase model GCF_000455605.1, a genome-scale metabolic model of Flavobacterium indicum GPTSA100-9 = DSM 17447. It holds 11 reactions and 6 genes.
The model file names no subsystems; reactions are grouped by the subsystem or pathway that their identifiers have in BiGG, VMH, KEGG or MetaCyc, so a group may be only a fragment of its pathway.

- L-Arginine + H+ => CO2 + Agmatine in the cytosol. L-arginine carboxy-lyase (agmatine-forming) (EC 4.1.1.19), encoded by KQS_RS06730.
- H2O + Agmatine => Urea + Putrescine in the cytosol. Agmatine amidinohydrolase (EC 3.5.3.11), encoded by KQS_RS02950.
- NADP + L-Proline <=> NADPH + 2 H+ + 1-Pyrroline-5-carboxylate in the cytosol. L-Proline:NADP+ 5-oxidoreductase (EC 1.5.1.2), encoded by KQS_RS06480.
- L-Glutamate5-semialdehyde <=> H2O + H+ + 1-Pyrroline-5-carboxylate in the cytosol. L-glutamate 5-semialdehyde dehydratase (spontaneous), no gene assigned.
- NAD + L-Proline <=> NADH + 2 H+ + 1-Pyrroline-5-carboxylate in the cytosol. L-Proline:NAD+ 5-oxidoreductase (EC 1.5.1.2), encoded by KQS_RS06480.
- H2O + NADP + 4-Aminobutanal => NADPH + 2 H+ + GABA in the cytosol. 4-Aminobutyraldehyde:NAD+ oxidoreductase (EC 1.2.1.3), encoded by KQS_RS05255.
- H2O + NAD + 4-Aminobutanal => NADH + 2 H+ + GABA in the cytosol. 4-aminobutanal:NAD+ 1-oxidoreductase (EC 1.2.1.-, 1.2.1.19, 1.2.1.3), encoded by KQS_RS05255.
- 2-Oxoglutarate + Ornithine <=> L-Glutamate + L-Glutamate5-semialdehyde in the cytosol. L-Ornithine:2-oxo-acid aminotransferase (EC 2.6.1.13), encoded by KQS_RS03120.
- H2O + NAD + L-Glutamate5-semialdehyde => NADH + L-Glutamate + 2 H+ in the cytosol. L-Glutamate 5-semialdehyde:NAD+ oxidoreductase (EC 1.2.1.88, 1.5.1.12), encoded by KQS_RS11780.
- Ornithine + H+ => CO2 + Putrescine in the cytosol. L-ornithine carboxy-lyase (putrescine-forming) (EC 4.1.1.17), no gene assigned.
- Ornithine + Carbamoylphosphate => Phosphate + H+ + Citrulline in the cytosol. Carbamoyl-phosphate:L-ornithine carbamoyltransferase (EC 2.1.3.3), no gene assigned.